Exchange and demand reactions in Shewanella frigidimarina NCIMB 400
Subsystem of KBase model GCF_000014705.1, a genome-scale metabolic model of Shewanella frigidimarina NCIMB 400. It holds 73 reactions.

Boundary reactions, extracellular space, leaves the system: CO2; Succinate; Vitamin B12r; Fumarate; Glycine; L-Serine; Menaquinone 8; BET; L-Lysine; L-Aspartate; Nitrate; Salicin; L-Isoleucine; Sorbitol; Dulcose; D-Mannose; Hg2+; D-Mannitol; Sucrose; L-Lactate; Maltose; ocdca; Nitrite; 2-Demethylmenaquinol 8; HYXN; L-Tyrosine; Uracil; Palmitate; L-Tryptophan; Ursin; Taurine; Choline; L-Leucine; Spermidine; Formate; Menaquinol 8; 4-Hydroxy-benzylalcohol; L-Valine; Cd2+; Cbl; Myristic acid; L-Glutamate; GLUM; PPi; Putrescine; Pb; N-Acetyl-D-glucosamine; TRHL; L-Proline; Vitamin B12; D-Fructose; 2-Demethylmenaquinone 8.
Boundary reactions, extracellular space, both ways: Fe2+; Co2+; Zn2+; Mg; Mn2+; Cl-; fe3; D-Glucose; NH3; Na+; Phosphate; Ca2+; K+; O2; H+; H2O; Cu2+; Sulfate.
Boundary reactions, cytosol, leaves the system: glycogen(n-1); S-Adenosyl-4-methylthio-2-oxobutanoate; Biomass.